carveme_model (C-CoMP-STC/GEM-mit1002): Transport, Inner Membrane
Organism: an organism or community that the file does not name
52 reactions and 9 genes.
The model file names no subsystems; reactions are grouped by the subsystem or pathway that their identifiers have in BiGG, VMH, KEGG or MetaCyc, so a group may be only a fragment of its pathway.

1. 1,2 diacylglycerol transport via flipping (periplasm to cytoplasm, n-C12:0) (12DGR120tipp)
   1,2-Diacyl-sn-glycerol (didodecanoyl, n-C12:0) [periplasm] → 1,2-Diacyl-sn-glycerol (didodecanoyl, n-C12:0) [cytosol]

2. 1,2 diacylglycerol transport via flipping (periplasm to cytoplasm, n-C14:0) (12DGR140tipp)
   1,2-Diacyl-sn-glycerol (ditetradecanoyl, n-C14:0) [periplasm] → 1,2-Diacyl-sn-glycerol (ditetradecanoyl, n-C14:0) [cytosol]

3. 1,2 diacylglycerol transport via flipping (periplasm to cytoplasm, n-C14:1) (12DGR141tipp)
   1,2-Diacyl-sn-glycerol (ditetradec-7-enoyl, n-C14:1) [periplasm] → 1,2-Diacyl-sn-glycerol (ditetradec-7-enoyl, n-C14:1) [cytosol]

4. 1,2 diacylglycerol transport via flipping (periplasm to cytoplasm, n-C16:0) (12DGR160tipp)
   1,2-Diacyl-sn-glycerol (dihexadecanoyl, n-C16:0) [periplasm] → 1,2-Diacyl-sn-glycerol (dihexadecanoyl, n-C16:0) [cytosol]

5. 1,2 diacylglycerol transport via flipping (periplasm to cytoplasm, n-C16:1) (12DGR161tipp)
   1,2-Diacyl-sn-glycerol (dihexadec-9-enoyl, n-C16:1) [periplasm] → 1,2-Diacyl-sn-glycerol (dihexadec-9-enoyl, n-C16:1) [cytosol]

6. 1,2 diacylglycerol transport via flipping (periplasm to cytoplasm, n-C18:0) (12DGR180tipp)
   1,2-Diacyl-sn-glycerol (dioctadecanoyl, n-C18:0) [periplasm] → 1,2-Diacyl-sn-glycerol (dioctadecanoyl, n-C18:0) [cytosol]

7. 1,2 diacylglycerol transport via flipping (periplasm to cytoplasm, n-C18:1) (12DGR181tipp)
   1,2-Diacyl-sn-glycerol (dioctadec-11-enoyl, n-C18:1) [periplasm] → 1,2-Diacyl-sn-glycerol (dioctadec-11-enoyl, n-C18:1) [cytosol]

8. 2-Acyl-sn-glycero-3-phosphoethanolamine (n-C12:0) transporter via facilitated diffusion (periplasm) (2AGPE120tipp)
   2-Acyl-sn-glycero-3-phosphoethanolamine (n-C12:0) [periplasm] → 2-Acyl-sn-glycero-3-phosphoethanolamine (n-C12:0) [cytosol]

9. 2-Acyl-sn-glycero-3-phosphoethanolamine (n-C14:1) transporter via facilitated diffusion (periplasm) (2AGPE141tipp)
   2-Acyl-sn-glycero-3-phosphoethanolamine (n-C14:1) [periplasm] → 2-Acyl-sn-glycero-3-phosphoethanolamine (n-C14:1) [cytosol]

10. 2-Acyl-sn-glycero-3-phosphoethanolamine (n-C16:1) transporter via facilitated diffusion (periplasm) (2AGPE161tipp)
   2-Acyl-sn-glycero-3-phosphoethanolamine (n-C16:1) [periplasm] → 2-Acyl-sn-glycero-3-phosphoethanolamine (n-C16:1) [cytosol]

11. 2-Acyl-sn-glycero-3-phosphoglycerol (n-C16:0) transporter via facilitated diffusion (periplasm) (2AGPG160tipp)
   2-Acyl-sn-glycero-3-phosphoglycerol (n-C16:0) [periplasm] → 2-Acyl-sn-glycero-3-phosphoglycerol (n-C16:0) [cytosol]

12. 2-Acyl-sn-glycero-3-phosphoglycerol (n-C18:1) transporter via facilitated diffusion (periplasm) (2AGPG181tipp)
   2-Acyl-sn-glycero-3-phosphoglycerol (n-C18:1) [periplasm] → 2-Acyl-sn-glycero-3-phosphoglycerol (n-C18:1) [cytosol]

13. N-Acetyl-D-glucosamine transport via PEP:Pyr PTS  (periplasm) (ACGAptspp)
   N-Acetyl-D-glucosamine [periplasm] + Phosphoenolpyruvate [cytosol] → N-Acetyl-D-glucosamine 6-phosphate [cytosol] + Pyruvate [cytosol]
   Genes: anvio_prot_seqs_1484

14. D-alanyl-D-alanine (DalaDala) transport via ABC system (periplasm) (ALAALAabcpp)
   D-Alanyl-D-alanine [periplasm] + ATP [cytosol] + H2O [cytosol] → ADP [cytosol] + D-Alanyl-D-alanine [cytosol] + H+ [cytosol] + Phosphate [cytosol]
   Genes: anvio_prot_seqs_1106

15. L-arginine transport out via proton antiport (cytoplasm to periplasm) (ARGt3pp)
   L-Arginine [cytosol] + H+ [periplasm] → L-Arginine [periplasm] + H+ [cytosol]
   Genes: anvio_prot_seqs_124

16. L-Cysteinylglycine (Cys-Gly) transport via ABC system (periplasm) (CGLYabcpp)
   ATP [cytosol] + Cys Gly [periplasm] + H2O [cytosol] → ADP [cytosol] + Cys Gly [cytosol] + H+ [cytosol] + Phosphate [cytosol]
   Genes: anvio_prot_seqs_1106

17. CO2 transporter via diffusion (periplasm) (CO2tpp)
   CO2 [periplasm] ⇌ CO2 [cytosol]
   Genes: none (spontaneous)

18. D-alanine transport in via proton symport (periplasm) (DALAt2pp)
   D-Alanine [periplasm] + H+ [periplasm] → D-Alanine [cytosol] + H+ [cytosol]

19. FAD transporter, periplasm (FADt)
   FAD [cytosol] → FAD [periplasm]

20. D-gluconate transport via proton symport, reversible (periplasm) (GLCNt2rpp)
   D-Gluconate [periplasm] + H+ [periplasm] → D-Gluconate [cytosol] + H+ [cytosol]
   Genes: anvio_prot_seqs_3361

21. D-glucose transport via PEP:Pyr PTS (periplasm) (GLCptspp)
   D-Glucose [periplasm] + Phosphoenolpyruvate [cytosol] → D-Glucose 6-phosphate [cytosol] + Pyruvate [cytosol]
   Genes: anvio_prot_seqs_1484

22. Glycerol transport via channel (periplasm) (GLYCtpp)
   Glycerol [cytosol] ⇌ Glycerol [periplasm]
   Genes: none (spontaneous)

23. H2O transport via diffusion (periplasm) (H2Otpp)
   H2O [periplasm] ⇌ H2O [cytosol]
   Genes: none (spontaneous)

24. Methanol reversible transport via diffusion (periplasm) (MEOHtrpp)
   Methanol [periplasm] ⇌ Methanol [cytosol]
   Genes: none (spontaneous)

25. Phosphatidate transport via ABC system (n-C12:0, periplasm) (PA120abcpp)
   ATP [cytosol] + H2O [cytosol] + 1,2-didodecanoyl-sn-glycerol 3-phosphate [cytosol] → ADP [cytosol] + H+ [cytosol] + 1,2-didodecanoyl-sn-glycerol 3-phosphate [periplasm] + Phosphate [cytosol]
   Genes: anvio_prot_seqs_1848

26. Phosphatidate transport via ABC system (n-C14:0, periplasm) (PA140abcpp)
   ATP [cytosol] + H2O [cytosol] + 1,2-ditetradecanoyl-sn-glycerol 3-phosphate [cytosol] → ADP [cytosol] + H+ [cytosol] + 1,2-ditetradecanoyl-sn-glycerol 3-phosphate [periplasm] + Phosphate [cytosol]
   Genes: anvio_prot_seqs_1848

27. Phosphatidate transport via ABC system (n-C14:1, periplasm) (PA141abcpp)
   ATP [cytosol] + H2O [cytosol] + 1,2-ditetradec-7-enoyl-sn-glycerol 3-phosphate [cytosol] → ADP [cytosol] + H+ [cytosol] + 1,2-ditetradec-7-enoyl-sn-glycerol 3-phosphate [periplasm] + Phosphate [cytosol]
   Genes: anvio_prot_seqs_1848

28. Phosphatidate transport via ABC system (n-C16:1, periplasm) (PA161abcpp)
   ATP [cytosol] + H2O [cytosol] + 1,2-dihexadec-9-enoyl-sn-glycerol 3-phosphate [cytosol] → ADP [cytosol] + H+ [cytosol] + 1,2-dihexadec-9-enoyl-sn-glycerol 3-phosphate [periplasm] + Phosphate [cytosol]
   Genes: anvio_prot_seqs_1848

29. Phosphatidate transport via ABC system (n-C18:0, periplasm) (PA180abcpp)
   ATP [cytosol] + H2O [cytosol] + 1,2-dioctadecanoyl-sn-glycerol 3-phosphate [cytosol] → ADP [cytosol] + H+ [cytosol] + 1,2-dioctadecanoyl-sn-glycerol 3-phosphate [periplasm] + Phosphate [cytosol]
   Genes: anvio_prot_seqs_1848

30. Phosphatidate transport via ABC system (n-C18:1, periplasm) (PA181abcpp)
   ATP [cytosol] + H2O [cytosol] + 1,2-dioctadec-11-enoyl-sn-glycerol 3-phosphate [cytosol] → ADP [cytosol] + H+ [cytosol] + 1,2-dioctadec-11-enoyl-sn-glycerol 3-phosphate [periplasm] + Phosphate [cytosol]
   Genes: anvio_prot_seqs_1848

31. Phosphatidylethanolamine transport via ABC system (n-C12:0, periplasm) (PE120abcpp)
   ATP [cytosol] + H2O [cytosol] + Phosphatidylethanolamine (didodecanoyl, n-C12:0) [cytosol] → ADP [cytosol] + H+ [cytosol] + Phosphatidylethanolamine (didodecanoyl, n-C12:0) [periplasm] + Phosphate [cytosol]
   Genes: anvio_prot_seqs_1848

32. Phosphatidylethanolamine transport via ABC system (n-C14:1, periplasm) (PE141abcpp)
   ATP [cytosol] + H2O [cytosol] + Phosphatidylethanolamine (ditetradec-7-enoyl, n-C14:1) [cytosol] → ADP [cytosol] + H+ [cytosol] + Phosphatidylethanolamine (ditetradec-7-enoyl, n-C14:1) [periplasm] + Phosphate [cytosol]
   Genes: anvio_prot_seqs_1848

33. Phosphatidylethanolamine transport via ABC system (n-C16:1, periplasm) (PE161abcpp)
   ATP [cytosol] + H2O [cytosol] + Phosphatidylethanolamine (dihexadec-9enoyl, n-C16:1) [cytosol] → ADP [cytosol] + H+ [cytosol] + Phosphatidylethanolamine (dihexadec-9enoyl, n-C16:1) [periplasm] + Phosphate [cytosol]
   Genes: anvio_prot_seqs_1848

34. Phosphatidylglycerol transport via ABC system (n-C12:0, periplasm) (PG120abcpp)
   ATP [cytosol] + H2O [cytosol] + Phosphatidylglycerol (didodecanoyl, n-C12:0) [cytosol] → ADP [cytosol] + H+ [cytosol] + Phosphatidylglycerol (didodecanoyl, n-C12:0) [periplasm] + Phosphate [cytosol]
   Genes: anvio_prot_seqs_1848

35. Phosphatidylglycerol transport via ABC system (n-C14:0, periplasm) (PG140abcpp)
   ATP [cytosol] + H2O [cytosol] + Phosphatidylglycerol (ditetradecanoyl, n-C14:0) [cytosol] → ADP [cytosol] + H+ [cytosol] + Phosphatidylglycerol (ditetradecanoyl, n-C14:0) [periplasm] + Phosphate [cytosol]
   Genes: anvio_prot_seqs_1848

36. Phosphatidylglycerol transport via ABC system (n-C14:1, periplasm) (PG141abcpp)
   ATP [cytosol] + H2O [cytosol] + Phosphatidylglycerol (ditetradec-7-enoyl, n-C14:1) [cytosol] → ADP [cytosol] + H+ [cytosol] + Phosphatidylglycerol (ditetradec-7-enoyl, n-C14:1) [periplasm] + Phosphate [cytosol]
   Genes: anvio_prot_seqs_1848

37. Phosphatidylglycerol transport via ABC system (n-C16:0, periplasm) (PG160abcpp)
   ATP [cytosol] + H2O [cytosol] + Phosphatidylglycerol (dihexadecanoyl, n-C16:0) [cytosol] → ADP [cytosol] + H+ [cytosol] + Phosphatidylglycerol (dihexadecanoyl, n-C16:0) [periplasm] + Phosphate [cytosol]
   Genes: anvio_prot_seqs_1848

38. Phosphatidylglycerol transport via ABC system (n-C16:1, periplasm) (PG161abcpp)
   ATP [cytosol] + H2O [cytosol] + Phosphatidylglycerol (dihexadec-9-enoyl, n-C16:1) [cytosol] → ADP [cytosol] + H+ [cytosol] + Phosphatidylglycerol (dihexadec-9-enoyl, n-C16:1) [periplasm] + Phosphate [cytosol]
   Genes: anvio_prot_seqs_1848

39. Phosphatidylglycerol transport via ABC system (n-C18:0, periplasm) (PG180abcpp)
   ATP [cytosol] + H2O [cytosol] + Phosphatidylglycerol (dioctadecanoyl, n-C18:0) [cytosol] → ADP [cytosol] + H+ [cytosol] + Phosphatidylglycerol (dioctadecanoyl, n-C18:0) [periplasm] + Phosphate [cytosol]
   Genes: anvio_prot_seqs_1848

40. Phosphatidylglycerol transport via ABC system (n-C18:1, periplasm) (PG181abcpp)
   ATP [cytosol] + H2O [cytosol] + Phosphatidylglycerol (dioctadec-11-enoyl, n-C18:1) [cytosol] → ADP [cytosol] + H+ [cytosol] + Phosphatidylglycerol (dioctadec-11-enoyl, n-C18:1) [periplasm] + Phosphate [cytosol]
   Genes: anvio_prot_seqs_1848

41. Phosphatidylglycerophosphate transport via ABC system (n-C12:0, periplasm) (PGP120abcpp)
   ATP [cytosol] + H2O [cytosol] + Phosphatidylglycerophosphate (didodecanoyl, n-C12:0) [cytosol] → ADP [cytosol] + H+ [cytosol] + Phosphatidylglycerophosphate (didodecanoyl, n-C12:0) [periplasm] + Phosphate [cytosol]
   Genes: anvio_prot_seqs_1848

42. Phosphatidylglycerophosphate transport via ABC system (n-C14:0, periplasm) (PGP140abcpp)
   ATP [cytosol] + H2O [cytosol] + Phosphatidylglycerophosphate (ditetradecanoyl, n-C14:0) [cytosol] → ADP [cytosol] + H+ [cytosol] + Phosphatidylglycerophosphate (ditetradecanoyl, n-C14:0) [periplasm] + Phosphate [cytosol]
   Genes: anvio_prot_seqs_1848

43. Phosphatidylglycerophosphate transport via ABC system (n-C14:1, periplasm) (PGP141abcpp)
   ATP [cytosol] + H2O [cytosol] + Phosphatidylglycerophosphate (ditetradec-7-enoyl, n-C14:1) [cytosol] → ADP [cytosol] + H+ [cytosol] + Phosphatidylglycerophosphate (ditetradec-7-enoyl, n-C14:1) [periplasm] + Phosphate [cytosol]
   Genes: anvio_prot_seqs_1848

44. Phosphatidylglycerophosphate transport via ABC system (n-C16:0, periplasm) (PGP160abcpp)
   ATP [cytosol] + H2O [cytosol] + Phosphatidylglycerophosphate (dihexadecanoyl, n-C16:0) [cytosol] → ADP [cytosol] + H+ [cytosol] + Phosphatidylglycerophosphate (dihexadecanoyl, n-C16:0) [periplasm] + Phosphate [cytosol]
   Genes: anvio_prot_seqs_1848

45. Phosphatidylglycerophosphate transport via ABC system (n-C16:1, periplasm) (PGP161abcpp)
   ATP [cytosol] + H2O [cytosol] + Phosphatidylglycerophosphate (dihexadec-9-enoyl, n-C16:1) [cytosol] → ADP [cytosol] + H+ [cytosol] + Phosphatidylglycerophosphate (dihexadec-9-enoyl, n-C16:1) [periplasm] + Phosphate [cytosol]
   Genes: anvio_prot_seqs_1848

46. Phosphatidylglycerophosphate transport via ABC system (n-C18:0, periplasm) (PGP180abcpp)
   ATP [cytosol] + H2O [cytosol] + Phosphatidylglycerophosphate (dioctadecanoyl, n-C18:0) [cytosol] → ADP [cytosol] + H+ [cytosol] + Phosphatidylglycerophosphate (dioctadecanoyl, n-C18:0) [periplasm] + Phosphate [cytosol]
   Genes: anvio_prot_seqs_1848

47. L-serine via sodium symport (periplasm) (SERt4pp)
   Sodium [periplasm] + L-Serine [periplasm] → Sodium [cytosol] + L-Serine [cytosol]
   Genes: anvio_prot_seqs_877

48. Phosphate transport in via three Na+ symporter (periplasm) (PIt7ipp)
   3 Sodium [periplasm] + Phosphate [periplasm] → 3 Sodium [cytosol] + Phosphate [cytosol]

49. L-lysine transport in via proton symport (periplasm) (LYSt2pp)
   H+ [periplasm] + L-Lysine [periplasm] → H+ [cytosol] + L-Lysine [cytosol]

50. L-lysine transport out via proton antiport (cytoplasm to periplasm) (LYSt3pp)
   H+ [periplasm] + L-Lysine [cytosol] → H+ [cytosol] + L-Lysine [periplasm]
   Genes: anvio_prot_seqs_124

51. Protoheme transport via ABC system  periplasm to cytosol (PHEME2abcpp)
   ATP [cytosol] + H2O [cytosol] + Protoheme [periplasm] → ADP [cytosol] + H+ [cytosol] + Protoheme [cytosol] + Phosphate [cytosol]

52. Protoheme transport via ABC system (periplasm) (PHEMEabcpp), EC 3.6.3.41
   ATP [cytosol] + H2O [cytosol] + Protoheme [cytosol] → ADP [cytosol] + H+ [cytosol] + Protoheme [periplasm] + Phosphate [cytosol]
   Genes: anvio_prot_seqs_937 or anvio_prot_seqs_939 or (anvio_prot_seqs_939 and anvio_prot_seqs_940)

Genes: anvio_prot_seqs_1484, anvio_prot_seqs_1106, anvio_prot_seqs_124, anvio_prot_seqs_3361, anvio_prot_seqs_1848, anvio_prot_seqs_937, anvio_prot_seqs_939, anvio_prot_seqs_940, anvio_prot_seqs_877